Arginine and proline metabolism in Streptococcus suis
Subsystem of 1307.4627 (emmamglass/Bacterial_Pathogens_GENRE_Database), a genome-scale metabolic model of Streptococcus suis. It holds 16 reactions and 18 genes.
The model file names no subsystems; reactions are grouped by the subsystem or pathway that their identifiers have in BiGG, VMH, KEGG or MetaCyc, so a group may be only a fragment of its pathway.
The model names genes by KEGG entries, such as crs:FQB35_12790. These are probably homologs, not this organism's own genes.

reaction | equation | compartment | EC | gene rule | PMID
rxn01374_c: Creatinine amidohydrolase | Creatinine + H2O <=> Creatine | cytosol | 3.5.2.10 | crs:FQB35_12790 | -
rxn00855_c: Acetyl-Coa:Putrescine N-Acetyltransferase | Putrescine + Acetyl-CoA => N-Acetylputrescine + CoA + H+ | cytosol | 2.3.1.57 | sst:SSUST3_0379 or ssu:SSU05_0372 or ssui:T15_0479 | -
rxn05128_c: 4-(Glutamylamino)butanoate amidohydrolase | gamma-Glutamyl-GABA + H2O <=> GABA + L-Glutamate | cytosol | 3.5.1.94 | eoh:ECO103_1462 | -
rxn33610_c: Amino-Acid N-Acetyltransferase | Acetyl-CoA + L-Glutamate => N-Acetyl-L-glutamate + CoA + H+ | cytosol | 2.3.1.1 | nth:Nther_2394 | -
rxn38123_c: ATP-L-glutamate 5-phosphotransferase | ATP + L-Glutamate <=> L-Glutamyl 5-phosphate + ADP | cytosol | 2.7.2.11 | ssb:SSUBM407_1305 | -
rxn34567_c: Glutamate-5-Semialdehyde Dehydrogenase, Glyoxysome | NADPH + H+ + L-Glutamyl 5-phosphate => L-Glutamate5-semialdehyde + NADP + Phosphate | cytosol | 1.2.1.41 | ssb:SSUBM407_1304 | -
rxn32253_c: L-erythro-4-Hydroxyglutamate:2-oxoglutarate aminotransferase | (2S,4R)-2-amino-4-hydroxypentanedioate + 2-Oxoglutarate <=> (2R)-2-hydroxy-4-oxopentanedioate + L-Glutamate | cytosol | 2.6.1.1, 2.6.1.23 | tna:CTN_1319 | -
rxn00002_c: Urea-1-carboxylate amidohydrolase | Allophanate + H2O + 3 H+ => 2 CO2 + 2 NH3 | cytosol | 3.5.1.54 | ndp:E2C04_14660 | -
rxn38142_c: 4-Guanidinobutanamide amidohydrolase | 4-Guanidinobutanamide + H2O => 4-Guanidinobutanoate + NH3 | cytosol | 3.5.1.4 | lagg:B0E33_10030 or vei:Veis_0353 or ssut:TL13_0337 | -
rxn33448_c: ARGININE-DEIMINASE-RXN | H2O + L-Arginine => Citrulline + NH3 | cytosol | 3.5.3.6 | ssui:T15_1360 | -
rxn38909_c: 1-pyrroline-5-carboxylate reductase | NADP + L-Proline <=> 1-Pyrroline-5-carboxylate + NADPH + 2 H+ | cytosol | 1.5.1.2 | ssb:SSUBM407_1303 or fpla:A4U99_07255 | -
rxn38910_c: 1-pyrroline-5-carboxylate reductase | NAD + L-Proline <=> NADH + 2 H+ + 1-Pyrroline-5-carboxylate | cytosol | 1.5.1.2 | ssb:SSUBM407_1303 or fpla:A4U99_07255 | -
rxn30397_c: HPROa | trans-4-Hydroxy-L-proline + NAD <=> 3-Hydroxy-L-1-pyrroline-5-carboxylate + NADH + 2 H+ | cytosol | 1.5.1.2 | ssb:SSUBM407_1303 or fpla:A4U99_07255 | -
rxn30398_c: L-hydroxyproline dehydrogenase (NADP) | NADP + trans-4-Hydroxy-L-proline <=> NADPH + 2 H+ + 3-Hydroxy-L-1-pyrroline-5-carboxylate | cytosol | 1.5.1.2 | ssb:SSUBM407_1303 or fpla:A4U99_07255 | -
rxn00933_c: Proline Racemase | L-Proline => D-Proline | cytosol | 5.1.1.4 | hdi:HDIA_0807 | -
rxn28051_c: Carbamoyl-phosphate:L-ornithine carbamoyltransferase | Ornithine + Carbamoylphosphate => Phosphate + H+ + Citrulline | cytosol | 2.1.3.3 | ssb:SSUBM407_1240 | -

Genes: crs:FQB35_12790, sst:SSUST3_0379, ssu:SSU05_0372, ssui:T15_0479, nth:Nther_2394, eoh:ECO103_1462, ndp:E2C04_14660, lagg:B0E33_10030, vei:Veis_0353, ssut:TL13_0337, ssui:T15_1360, ssb:SSUBM407_1303, fpla:A4U99_07255, ssb:SSUBM407_1305, hdi:HDIA_0807, tna:CTN_1319, ssb:SSUBM407_1304, ssb:SSUBM407_1240